One subsystem of AGORA2 Escherichia coli LCT EC106, a genome-scale metabolic model of Escherichia coli LCT EC106, version 2.01: 29 reactions and 32 genes.

- chorismate + L-glutamine => 4-amino-4-deoxychorismate + L-glutamate in the cytosol. 4-amino-4-deoxychorismate synthase (EC 2.6.1.85), encoded by 1163386.3.1709_22.peg or 1163386.3.2732_21.peg.
- 4-amino-4-deoxychorismate => 4-Aminobenzoate + H+ + Pyruvate in the cytosol. 4-aminobenzoate synthase (EC 4.1.3.38), encoded by 1163386.3.4734.peg.
- 2-Amino-4-hydroxy-6-hydroxymethyl-7,8-dihydropteridine + 4-Aminobenzoate => Dihydropteroate + H2O in the cytosol. dihydropteroate synthase (EC 2.5.1.15), encoded by (WP_000764731.1 or UW5_RS0122255) or WP_000445243.1.
- ATP + Dihydropteroate + L-glutamate => ADP + 7,8-Dihydrofolate + H+ + phosphate in the cytosol. dihydrofolate synthase (EC 6.3.2.12), encoded by 1163386.3.340_11_19.peg.
- 7,8-Dihydrofolate + NADP+ <=> Folate + NADPH in the cytosol. dihydrofolate reductase (EC 1.5.1.3), encoded by UW5_RS0108950 or (UW5_RS0114010 or WP_000624375.1).
- 7,8-Dihydrofolate + H+ + NADPH <=> NADP+ + 5,6,7,8-Tetrahydrofolate in the cytosol. Dihydrofolate Reductase (EC 1.5.1.3), encoded by 1163386.3.2520_12.peg.
- 5-formyltetrahydrofolate(2-) + L-glutamate <=> H+ + N-Formyl-L-glutamate + 5,6,7,8-Tetrahydrofolate in the cytosol. 5-Formyltetrahydrofolate:L-glutamate N-formiminotransferase, encoded by WP_000004425.1 or UW5_RS0122775.
- ATP + L-glutamate + 5,6,7,8-Tetrahydrofolate => ADP + H+ + phosphate + Tetrahydrofolyl-[Glu](2) in the cytosol. TetrahydrofolateL-glutamate gamma-ligase (ADP-forming) (EC 6.3.2.17), encoded by 1163386.3.340_11_19.peg.
- 5-Formiminotetrahydrofolate + L-glutamate <=> N-Formimidoyl-L-glutamate + H+ + 5,6,7,8-Tetrahydrofolate in the cytosol. Glutamate formiminotransferase (EC 2.1.2.5) @ Glutamate formyltransferase, encoded by UW5_RS0122775 or WP_000004425.1.
- Glycine + NAD+ + 5,6,7,8-Tetrahydrofolate => CO2 + 5,10-Methylenetetrahydrofolate + NADH + Ammonium in the cytosol. Glycine Cleavage System (EC 2.1.2.10), encoded by WP_001028626.1 or UW5_RS0103900.
- 5-Methyltetrahydrofolate + NADP+ <=> 2 H+ + 5,10-Methylenetetrahydrofolate + NADPH in the cytosol. methylenetetrahydrofolate reductase NADPH2 (EC 1.5.1.20), encoded by UW5_RS0118235 or WP_000007515.1.
- 5,10-Methylenetetrahydrofolate + NADP+ <=> 5,10-Methenyltetrahydrofolate + NADPH in the cytosol. Methylenetetrahydrofolate Dehydrogenase (NADP) (EC 1.5.1.5), encoded by UW5_RS0100755 and UW5_RS0100755.
- 5-formyltetrahydrofolate(2-) + H+ <=> H2O + 5,10-Methenyltetrahydrofolate in the cytosol. aminomethyltransferase, encoded by WP_001028626.1 or UW5_RS0103900.
- H2O + 5,10-Methenyltetrahydrofolate <=> 10-Formyltetrahydrofolate + H+ in the cytosol. Methenyltetrahydrofolate Cyclohydrolase (EC 3.5.4.9), encoded by UW5_RS0100755 and UW5_RS0100755.
- 10-Formyltetrahydrofolate + ATP + 4 L-glutamate => 10-formyltetrahydrofolate-[Glu](5) + ADP + 3 H2O + H+ + phosphate in the cytosol. Folylpolyglutamate Synthetase (10Fthf) (EC 6.3.2.17), encoded by UW5_RS0103170 and UW5_RS0103170.
- 10-Formyltetrahydrofolate + H2O => Formate + H+ + 5,6,7,8-Tetrahydrofolate in the cytosol. formyltetrahydrofolate deformylase (EC 3.5.1.10), encoded by WP_000555849.1 or UW5_RS0107280.
- N2-Formyl-N1-(5-phospho-D-ribosyl)glycinamide + 2 H+ + 5,6,7,8-Tetrahydrofolate <=> N1-(5-Phospho-D-ribosyl)glycinamide + H2O + 5,10-Methenyltetrahydrofolate in the cytosol. rxn03005, encoded by UW5_RS0103900 or WP_001028626.1.
- 2-Amino-4-hydroxy-6-hydroxymethyl-7,8-dihydropteridine diphosphate + 4-Aminobenzoate => Dihydropteroate + Diphosphate in the cytosol. dihydropteroate synthase (EC 2.5.1.15), encoded by 1163386.3.4171.peg.
- 7,8-dihydroneopterin 3-triphosphate(4-) + 3 H2O => Dihydroneopterin + 2 H+ + 3 phosphate in the cytosol. alkaline phosphatase (Dihydroneopterin) (EC 3.1.3.1), encoded by WP_001304842.1 or UW5_RS0100050.
- Dihydroneopterin => 2-Amino-4-hydroxy-6-hydroxymethyl-7,8-dihydropteridine + glycolaldehyde in the cytosol. dihydroneopterin aldolase (EC 4.1.2.25), encoded by 1163386.3.4061_7.peg.
- 2-Amino-4-hydroxy-6-hydroxymethyl-7,8-dihydropteridine + ATP => 2-Amino-4-hydroxy-6-hydroxymethyl-7,8-dihydropteridine diphosphate + AMP + H+ in the cytosol. 2-amino-4-hydroxy-6-hydroxymethyldihydropteridine diphosphokinase (EC 2.7.6.3), encoded by 1163386.3.2622.peg.
- meso-2,6-Diaminoheptanedioate + H2O + NADP+ <=> H+ + L-2-Amino-6-oxopimelate + NADPH + Ammonium in the cytosol. Meso-diaminopimelate D-dehydrogenase (EC 1.4.1.16), encoded by 1163386.3.819.peg.
- 7,8-dihydroneopterin 3-triphosphate(4-) + H2O => Dihydroneopterin monophosphate + H+ + Diphosphate in the cytosol. Dihydroneopterin triphosphate pyrophosphatase (EC 3.6.1.-), no gene assigned.
- Dihydroneopterin monophosphate + H2O => Dihydroneopterin + phosphate in the cytosol. Dihydroneopterin monophosphate dephosphorylase (EC 3.6.1.-), no gene assigned.
- 5-formyltetrahydrofolate(2-) + ATP => ADP + 5,10-Methenyltetrahydrofolate + phosphate in the cytosol. 5-Formethyltetrahydrofolate Cyclo-Ligase (EC 6.3.3.2), encoded by WP_000192752.1 or UW5_RS0105780.
- GTP + H2O => Formamidopyrimidine nucleoside triphosphate in the cytosol. GTP 7, 8-8, 9-Dihydrolase (EC 3.5.4.16), encoded by UW5_RS0102285 or (WP_001065677.1 or UW5_RS0116795).
- Formamidopyrimidine nucleoside triphosphate + H2O => 2,5-Diaminopyrimidine nucleoside triphosphate + Formate + H+ in the cytosol. Formamidopyrimidine Nucleoside Triphosphate 7, 8-8, 9-Dihydrolase (EC 3.5.4.16), encoded by UW5_RS0102285 or (UW5_RS0116795 or WP_001065677.1).
- 2,5-Diaminopyrimidine nucleoside triphosphate => 2,5-Diamino-6-(5-triphosphoryl-3,4-trihydroxy-2-oxopentyl)- amino-4-oxopyrimidine in the cytosol. GTP 7, 8-8, 9-Dihydrolase (EC 3.5.4.16), encoded by UW5_RS0102285 or (WP_001065677.1 or UW5_RS0116795).
- 7,8-dihydroneopterin 3-triphosphate(4-) + H2O => 2,5-Diamino-6-(5-triphosphoryl-3,4-trihydroxy-2-oxopentyl)- amino-4-oxopyrimidine in the cytosol. 2-Amino-4-Hydroxy-6- (Erythro-1, 2, 3-Trihydroxypropyl) Dihydropteridine Triphosphate 7, 8-8, 9-Dihydrolase (EC 3.5.4.16), encoded by UW5_RS0102285 or (WP_001065677.1 or UW5_RS0116795).

Genes: WP_000004425.1, UW5_RS0122775, 1163386.3.4734.peg, 1163386.3.1709_22.peg, 1163386.3.2732_21.peg, WP_001304842.1, UW5_RS0100050, 1163386.3.819.peg, UW5_RS0108950, UW5_RS0114010, WP_000624375.1, 1163386.3.2520_12.peg, 1163386.3.340_11_19.peg, 1163386.3.4061_7.peg, WP_000764731.1, UW5_RS0122255, WP_000445243.1, 1163386.3.4171.peg, WP_001028626.1, UW5_RS0103900, UW5_RS0103170, WP_000192752.1, UW5_RS0105780, WP_000555849.1, UW5_RS0107280, 1163386.3.2622.peg, UW5_RS0118235, WP_000007515.1, UW5_RS0100755, UW5_RS0102285, WP_001065677.1, UW5_RS0116795

Subsystem: Folate metabolism